KBase model GCF_000055785.1: Valine, leucine and isoleucine biosynthesis
Organism: Chromohalobacter israelensis DSM 3043
8 reactions and 6 genes.
The model file names no subsystems; reactions are grouped by the subsystem or pathway that their identifiers have in BiGG, VMH, KEGG or MetaCyc, so a group may be only a fragment of its pathway.

1. acetyl-CoA:3-methyl-2-oxobutanoate C-acetyltransferase (thioester-hydrolysing, carboxymethyl-forming), EC 2.3.3.13, 4.1.3.12
   H2O + Acetyl-CoA + 3-Methyl-2-oxobutanoate => CoA + H+ + 2-Isopropylmalate  (cytosol)
   Genes: leuA

2. 2-Isopropylmalate hydro-lyase, EC 4.2.1.33
   2-Isopropylmalate <=> H2O + 2-Isopropylmaleate  (cytosol)
   Genes: leuD or leuC or (leuD and leuC)

3. 3-Isopropylmalate hydro-lyase, EC 4.2.1.33
   3-Isopropylmalate <=> H2O + 2-Isopropylmaleate  (cytosol)
   Genes: leuD or leuC or (leuD and leuC)

4. (S)-2-Aceto-2-hydroxybutanoate:NADP+ oxidoreductase (isomerizing), EC 1.1.1.86, 5.4.99.3
   2-Aceto-2-hydroxybutanoate <=> (R)-3-Hydroxy-3-methyl-2-oxopentanoate  (cytosol)
   Genes: ilvC

5. (R)-2,3-Dihydroxy-3-methylpentanoate:NADP+ oxidoreductase (isomerizing), EC 1.1.1.86
   NADP + 2,3-Dihydroxy-3-methylvalerate <=> NADPH + H+ + (R)-3-Hydroxy-3-methyl-2-oxopentanoate  (cytosol)
   Genes: ilvC

6. 3-Isopropylmalate:NAD+ oxidoreductase, EC 1.1.1.85
   NAD + 3-Isopropylmalate <=> NADH + H+ + 2-isopropyl-3-oxosuccinate  (cytosol)
   Genes: leuB

7. (R)-2,3-Dihydroxy-3-methylpentanoate hydro-lyase, EC 4.2.1.9
   2,3-Dihydroxy-3-methylvalerate => H2O + 3MOP  (cytosol)
   Genes: ilvD

8. (R)-2,3-Dihydroxy-3-methylbutanoate:NADP+ oxidoreductase (isomerizing), EC 1.1.1.86
   NADP + 2,3-Dihydroxy-isovalerate <=> NADPH + H+ + 2-Oxo-3-hydroxyisovalerate  (cytosol)
   Genes: ilvC